Fructose and mannose metabolism in Saccharomyces cerevisiae S288C
Subsystem of Model Exported from COBRA Toolbox (hongzhonglu/yeast_GEM_multi_omics_analysis), a genome-scale metabolic model of Saccharomyces cerevisiae S288C. It holds 8 reactions and 9 genes.

1. mannose-1-phosphate guanylyltransferase (r_0722)
   D-mannose 1-phosphate + GTP + H+ → diphosphate + GDP-alpha-D-mannose  (cytoplasm)
   Genes: PSA1

2. phosphomannomutase (r_0902)
   D-mannose 1-phosphate ⇌ D-mannose 6-phosphate  (cytoplasm)
   Genes: SEC53

3. mannose-6-phosphate isomerase (r_0723)
   D-mannose 6-phosphate ⇌ D-fructose 6-phosphate  (cytoplasm)
   Genes: PMI40
   Note: alternative MetaNetX ID MNXR124423 (PR #220)

4. 6-phosphofructo-2-kinase (r_0090)
   ATP + D-fructose 6-phosphate → ADP + beta-D-fructose 2,6-bisphosphate + H+  (cytoplasm)
   Genes: PFK26 or PFK27

5. fructose-2,6-bisphosphate 2-phosphatase (r_0448)
   beta-D-fructose 2,6-bisphosphate + H2O → D-fructose 6-phosphate + phosphate  (cytoplasm)
   Genes: YLR345W or FBP26

6. fructose-1-phosphate kinase (r_1797)
   ATP + D-fructose 1-phosphate → ADP + D-fructose 1,6-bisphosphate + H+  (cytoplasm)

7. ATP:D-fructose-6-phosphate 2-phosphotransferase (r_4282)
   ATP + beta-D-Fructose 6-phosphate → ADP + beta-D-fructose 2,6-bisphosphate + H+  (cytoplasm)
   Genes: YLR345W
   Note: added after new annotation (PR #142)

8. D-glyceraldehyde kinase (r_4748)
   ATP + D-glyceraldehyde → ADP + glyceraldehyde 3-phosphate + H+  (cytoplasm)
   Genes: DAK1 or DAK2
   Note: New rxns from databases curation (PR #304)

Genes: PFK26, PFK27, YLR345W, FBP26, PSA1, PMI40, SEC53, DAK1, DAK2